Organism: Bos taurus
Category: Metabolic
Propagated by homology from PW017607

## Description
A triglyceride (TG, triacylglycerol, TAG, or triacylglyceride) is an ester derived from glycerol and three fatty acids. Triglycerides are the main constituents of body fat in humans and other animals, as well as vegetable fat. They are also present in the blood to enable the bidirectional transference of adipose fat and blood glucose from the liver, and are a major component of human skin oils (Wikipedia). De novo biosynthesis of triglycerides is also known as the phosphatidic acid pathway, and it is mainly associated with the liver and adipose tissue. All membrane-localized enzymes are coloured dark green in the image. First, dihydroxyacetone phosphate (or glycerone phosphate) from glycolysis is used by the cytosolic enzyme glycerol-3-phosphate dehydrogenase [NAD(+)] to synthesize sn-glycerol 3-phosphate. Second, the mitochondrial outer membrane enzyme glycerol-3-phosphate acyltransferase esterifies an acyl-group to the sn-1 position of sn-glycerol 3-phosphate to form 1-acyl-sn-glycerol 3-phosphate (lysophosphatidic acid or LPA). The next three steps are localized to the endoplasmic reticulum membrane. The enzyme 1-acyl-sn-glycerol-3-phosphate acyltransferase converts LPA into phosphatidic acid (1,2-diacyl-sn-glycerol 3-phosphate) by esterifying an acyl-group to the sn-2 position of the glycerol backbone. Next, magnesium-dependent phosphatidate phosphatase catalyzes the conversion of phosphatidic acid into diacylglycerol. Last, the enzyme diacylglycerol O-acyltransferase synthesizes triacylglycerol from diacylglycerol and a fatty acyl-CoA.

## Reactions and transport
1. NADH + Dihydroxyacetone phosphate + Hydrogen Ion => NAD + Glycerol 3-phosphate; enzyme: Glycerol-3-phosphate dehydrogenase [NAD(+)], cytoplasmic (GPD1)
2. Tetradecanoyl-CoA + Glycerol 3-phosphate => Coenzyme A + LPA(14:0/0:0); enzyme: Dihydroxyacetone phosphate acyltransferase (GNPAT)
3. Transport: LPA(14:0/0:0) [Mitochondrial Outer Membrane] => LPA(14:0/0:0) [Endoplasmic Reticulum Membrane]
4. LPA(14:0/0:0) + Adrenoyl-CoA => Coenzyme A + PA(14:0/22:4(7Z,10Z,13Z,16Z)); enzyme: 1-acyl-sn-glycerol-3-phosphate acyltransferase alpha (AGPAT1)
5. Water + PA(14:0/22:4(7Z,10Z,13Z,16Z)) => DG(14:0/22:4(7Z,10Z,13Z,16Z)/0:0) + Phosphate; enzyme: Lipin 1 (LPIN1)
6. Clupanodonoyl-CoA + DG(14:0/22:4(7Z,10Z,13Z,16Z)/0:0) => Coenzyme A + TG(14:0/22:4(7Z,10Z,13Z,16Z)/22:5(7Z,10Z,13Z,16Z,19Z)); enzyme: Diacylglycerol O-acyltransferase 1 (DGAT1)

## Linked pathways
Glycolysis via Dihydroxyacetone phosphate

## Proteins
Glycerol-3-phosphate dehydrogenase [NAD(+)], cytoplasmic (GPD1, Q5EA88); Dihydroxyacetone phosphate acyltransferase (GNPAT, A4IF87); Lipin 1 (LPIN1, E1BPE8); Diacylglycerol O-acyltransferase 1 (DGAT1, Q8MK44); 1-acyl-sn-glycerol-3-phosphate acyltransferase alpha (AGPAT1, Q95JH2)

## Metabolites
Adrenoyl-CoA; Clupanodonoyl-CoA; Coenzyme A; DG(14:0/22:4(7Z,10Z,13Z,16Z)/0:0); Dihydroxyacetone phosphate; Glycerol 3-phosphate; Hydrogen Ion; LPA(14:0/0:0); NAD; NADH; PA(14:0/22:4(7Z,10Z,13Z,16Z)); Phosphate; TG(14:0/22:4(7Z,10Z,13Z,16Z)/22:5(7Z,10Z,13Z,16Z,19Z)); Tetradecanoyl-CoA; Water

## References
PMID 8944226

Pathway: De Novo Triacylglycerol Biosynthesis TG(14:0/22:4(7Z,10Z,13Z,16Z)/22:5(7Z,10Z,13Z,16Z,19Z)) (SMP0073068, PW074084)